Glutamate metabolism in an organism or community that the file does not name
Subsystem of lane121s003951_bin.1.p (franciscozorrilla/soil_auxo), a genome-scale metabolic model of an organism or community that the file does not name. It holds 4 reactions and 5 genes.
The model file names no subsystems; reactions are grouped by the subsystem or pathway that their identifiers have in BiGG, VMH, KEGG or MetaCyc, so a group may be only a fragment of its pathway.

1. Glutaminase (GLUN), EC 1.4.1.13, 1.4.7.1, 3.5.1.2, 3.5.1.38, 4.3.3.6, 6.3.4.2, 6.3.5.2, 6.3.5.4, 6.3.5.5
   L-Glutamine + H2O → L-Glutamate + Ammonium  (cytosol)
   Genes: NODE_15_length_125348_cov_158_667792_39 or NODE_1_length_525736_cov_128_760177_14

2. Glutamate Decarboxylase (GLUDC), EC 4.1.1.15
   L-Glutamate + H+ → 4-Aminobutanoate + CO2  (cytosol)
   Genes: NODE_7_length_190011_cov_132_858298_77

3. Glutamate dehydrogenase  NAD (GLUDxi), EC 1.4.1.2, 1.4.1.3, 1.4.1.4
   L-Glutamate + H2O + NAD+ ⇌ 2-Oxoglutarate + H+ + NADH + Ammonium  (cytosol)
   Genes: NODE_9_length_160734_cov_196_175504_40

4. Glutamate synthase (NADPH) (GLUSy), EC 1.4.1.13
   2-Oxoglutarate + L-Glutamine + H+ + NADPH → 2 L-Glutamate + NADP+  (cytosol)
   Genes: NODE_15_length_125348_cov_158_667792_19